SRR9220004.asm1 (Gibbons-Lab/2021_microbiome_course_data): Iron uptake and metabolism
Organism: an organism or community that the file does not name
4 reactions and 1 gene.
The model file names no subsystems; reactions are grouped by the subsystem or pathway that their identifiers have in BiGG, VMH, KEGG or MetaCyc, so a group may be only a fragment of its pathway.

reaction | equation | compartment | EC | gene rule | PMID
Ferrypioverdine  Pputida specific  Ton dependent transport | Ferrypyoverdine P putida KT2440 specific [extracellular space] + H+ [periplasm] -> Ferrypyoverdine P putida KT2440 specific [periplasm] + H+ [cytosol] | several | - | - | -
Ferrypyoverdine  dissociation reduction  Pputida specific | 2 Ferrypyoverdine P putida KT2440 specific + Reduced pyrroloquinoline-quinone <-> 2 Fe2+ + 2 H+ + Pyrroloquinoline-quinone + 2 Pyoverdine P putida specific | periplasm | - | - | -
Pyoverdine export system | ATP [cytosol] + H2O [cytosol] + Pyoverdine P putida specific [periplasm] -> ADP [cytosol] + H+ [cytosol] + Phosphate [cytosol] + Pyoverdine P putida specific [extracellular space] | several | - | k141_38_160 | -
Ferripyoverdine complex formation  P putida KT2440 specific | Iron (Fe3+) + Pyoverdine P putida specific <-> Ferrypyoverdine P putida KT2440 specific | extracellular space | - | none (spontaneous) | -